Starch and sucrose metabolism in Aromatoleum aromaticum (strain EbN1)
Subsystem of Path2Models BMID000000141330, a genome-scale metabolic model of Aromatoleum aromaticum (strain EbN1). It holds 20 reactions and 22 genes.
The model assigns no subsystems; reactions are grouped by the KEGG pathway of their KEGG reaction, so a group may be only a fragment of its pathway. Arrows are two-way because the pipeline did not curate directions.

1. alpha-D-Glucose 6-phosphate ketol-isomerase (MNXR35757_i), EC 5.3.1.9
   beta-D-fructofuranose 6-phosphate(2-) <=> alpha-D-glucose 6-phosphate(2-)  (intracellular)
   Genes: ebA5208 or MetaCyc_GJTA_2996_MONOMER

2. alpha-D-Glucose 1-phosphate 1,6-phosphomutase (MNXR34277_i), EC 5.4.2.10, 5.4.2.2, 5.4.2.5, 5.4.2.6, 5.4.2.8
   alpha-D-glucose 6-phosphate(2-) <=> alpha-D-glucose 1-phosphate(2-)  (intracellular)
   Genes: ebA996 or MetaCyc_GJTA_541_MONOMER

3. UTP:alpha-D-glucose-1-phosphate uridylyltransferase (MNXR37123_i), EC 2.7.7.9
   H(+) + diphosphate(3-) + UDP-D-glucose(2-) <=> H(+) + UTP (3-) + alpha-D-glucose 1-phosphate(2-)  (intracellular)
   Genes: ebA6378 or MetaCyc_GJTA_3697_MONOMER

4. ATP:alpha-D-glucose-1-phosphate adenylyltransferase (MNXR33815_i), EC 2.7.7.27
   H(+) + ATP + alpha-D-glucose 1-phosphate(2-) <=> diphosphate(3-) + ADP-D-glucose  (intracellular)
   Genes: ebA6921 or MetaCyc_GJTA_4000_MONOMER

5. ADP-glucose:1,4-alpha-D-glucan 4-alpha-D-glucosyltransferase (MNXR59368_i), EC 2.4.1.21
   linear maltodextrin + ADP <=> ADP-D-glucose + linear maltodextrin  (intracellular)
   Genes: ebA6917

6. 1,4-alpha-D-Glucan:1,4-alpha-D-glucan 6-alpha-D-(1,4-alpha-D-glucano)-transferase (MNXR59322_i), EC 2.4.1.18
   linear maltodextrin <=> starch  (intracellular)
   Genes: ebA6920 or ebA7003

7. 1,4-alpha-D-Glucan glucanohydrolase (MNXR14946_i), EC 3.2.1.1
   starch <=> starch + H2O  (intracellular)
   Genes: ebA7001

8. 1,4-alpha-D-Glucan:orthophosphate alpha-D-glucosyltransferase (MNXR59323_i), EC 2.4.1.1
   linear maltodextrin + alpha-D-glucose 1-phosphate(2-) <=> starch + phosphate  (intracellular)
   Genes: ebA6232

9. R09995 (MNXR61295_i)
   alpha,alpha-trehalose <=> starch  (intracellular)
   Genes: ebA6923

10. alpha-maltose 1-phosphate:(1->4)-alpha-D-glucan 4-alpha-D-maltosyltransferase (MNXR61294_i), EC 2.4.99.16
   linear maltodextrin + phosphate <=> alpha-maltose 1-phosphate + linear maltodextrin  (intracellular)
   Genes: ebA7002

11. 1,4-alpha-D-Glucan:1,4-alpha-D-glucan 4-alpha-D-glycosyltransferase (MNXR59801_i), EC 2.4.1.25
   maltose <=> D-glucopyranose + linear maltodextrin  (intracellular)
   Genes: ebA583

12. ADP-glucose: D-glucose 1-alpha-D-glucosyltransferase (MNXR8749_i), EC 2.4.1.245
   H(+) + alpha,alpha-trehalose + ADP <=> D-glucopyranose + ADP-D-glucose  (intracellular)
   Genes: MetaCyc_GJTA_4035_MONOMER

13. ATP:alpha-D-glucose 6-phosphotransferase (MNXR14890_i), EC 2.7.1.1, 2.7.1.2
   H(+) + alpha-D-glucose 6-phosphate(2-) + ADP <=> ATP + alpha-D-glucose  (intracellular)
   Genes: ebA584

14. sucrose alpha-glucohydrolase (MNXR11052_i), EC 3.2.1.20, 3.2.1.21, 3.2.1.22, 3.2.1.26, 3.2.1.48
   sucrose + H2O <=> beta-D-fructofuranose + alpha-D-glucose  (intracellular)
   Genes: ebA583

15. maltose glucohydrolase (MNXR14508_i), EC 3.2.1.20
   maltose + H2O <=> 2 alpha-D-glucose  (intracellular)
   Genes: ebA583

16. alpha-D-Glucose 6-phosphate phosphohydrolase (MNXR14892_i), EC 3.1.3.9
   H2O + alpha-D-glucose 6-phosphate(2-) <=> phosphate + alpha-D-glucose  (intracellular)
   Genes: ebA584

17. UDP-glucose:NAD+ 6-oxidoreductase (MNXR24865_i), EC 1.1.1.22
   H2O + UDP-D-glucose(2-) + 2 NAD(+) <=> 3 H(+) + 2 NADH(2-) + UDP-alpha-D-glucuronate(3-)  (intracellular)
   Genes: ebA899 or MetaCyc_GJTA_18_MONOMER or MetaCyc_GJTA_492_MONOMER

18. UDP-glucuronate 4-epimerase (MNXR5459_i), EC 5.1.3.6
   UDP-alpha-D-galacturonate <=> UDP-alpha-D-glucuronate(3-)  (intracellular)
   Genes: ebA1639

19. Maltose alpha-D-glucosylmutase (MNXR3648_i), EC 5.4.99.16, 5.4.99.6
   alpha,alpha-trehalose <=> maltose  (intracellular)
   Genes: ebA7001

20. beta-D-Glucose 1-phosphate 1,6-phosphomutase (MNXR6562_i), EC 5.4.2.6
   beta-D-glucose 1-phosphate(2-) <=> beta-D-glucose 6-phosphate(2-)  (intracellular)